One subsystem of Path2Models BMID000000140860, a genome-scale metabolic model of Myxococcus xanthus (strain DK 1622): 21 reactions and 39 genes.
The model assigns no subsystems; reactions are grouped by the KEGG pathway of their KEGG reaction, so a group may be only a fragment of its pathway. Arrows are two-way because the pipeline did not curate directions.

- H(+) + CMP + 3-sn-phosphatidyl-L-serine <=> a CDP-diacylglycerol + L-serine in the intracellular. CDP-diacylglycerol:L-serine 3-phosphatidyltransferase (EC 2.7.8.8), encoded by pssA or MXAN_RS14080 or MetaCyc_GIWU_1424_MONOMER or MetaCyc_GIWU_2883_MONOMER. KEGG R01800.
- H(+) + diphosphate(3-) + a CDP-diacylglycerol <=> H(+) + a 1,2-diacylglycerol-3-phosphate + CTP(3-) in the intracellular. CTP:phosphatidate cytidyltransferase (EC 2.7.7.41), encoded by MXAN_RS12355 or MetaCyc_GIWU_2533_MONOMER. KEGG R01799.
- a 1,2-diacylglycerol-3-phosphate + CoA <=> 1-acyl-sn-glycerol 3-phosphate + acyl-CoA in the intracellular. acyl-CoA:1-acyl-sn-glycerol-3-phosphate 2-O-acyltransferase (EC 2.3.1.51), encoded by MXAN_RS00725 or MXAN_RS16145 or MXAN_RS19295 or MXAN_RS27030 or MXAN_RS29190 or MetaCyc_GIWU_943_MONOMER or MetaCyc_GIWU_3302_MONOMER or MetaCyc_GIWU_3936_MONOMER or MetaCyc_GIWU_5536_MONOMER. KEGG R02241.
- CoA + 1-acyl-sn-glycerol 3-phosphate <=> acyl-CoA + sn-glycerol 3-phosphate(2-) in the intracellular. acyl-CoA:sn-glycerol-3-phosphate 1-O-acyltransferase (EC 2.3.1.15), encoded by plsY or plsX or MXAN_RS15935 or plsX or MetaCyc_GIWU_4737_MONOMER. KEGG R00851.
- H2O + sn-glycero-3-phosphoethanolamine zwitterion <=> H(+) + ethanolamine + sn-glycerol 3-phosphate(2-) in the intracellular. sn-Glycero-3-phosphoethanolamine glycerophosphohydrolase (EC 3.1.4.2, 3.1.4.46), encoded by MXAN_RS12535 or MXAN_RS28165. KEGG R01470.
- NH4(+) + acetaldehyde <=> ethanolamine in the intracellular. ethanolamine ammonia-lyase (acetaldehyde-forming) (EC 4.3.1.7), encoded by MXAN_RS15280. KEGG R00749.
- ethanolamine + 3-sn-phosphatidyl-L-serine <=> sn-glycero-3-phosphoethanolamine zwitterion + L-serine in the intracellular. L-1-phosphatidylethanolamine:L-serine phosphatidyltransferase (EC 2.7.8.29), encoded by asd. KEGG R07376.
- H(+) + 3-sn-phosphatidyl-L-serine <=> CO(2) + sn-glycero-3-phosphoethanolamine zwitterion in the intracellular. Phsophatidyl-L-serine carboxy-lyase (EC 4.1.1.65), encoded by asd or MetaCyc_GIWU_3692_MONOMER. KEGG R02055.
- H(+) + NADH(2-) + glycerone phosphate <=> sn-glycerol 3-phosphate(2-) + NAD(+) in the intracellular. sn-Glycerol-3-phosphate:NAD+ 2-oxidoreductase (EC 1.1.1.261, 1.1.1.8, 1.1.1.94), encoded by MXAN_RS06555 or MetaCyc_GIWU_1341_MONOMER. KEGG R00842.
- H(+) + NADPH + glycerone phosphate <=> NADP(+) + sn-glycerol 3-phosphate(2-) in the intracellular. sn-Glycerol-3-phosphate:NADP+ 2-oxidoreductase (EC 1.1.1.261, 1.1.1.94), encoded by MXAN_RS06555 or MetaCyc_GIWU_1341_MONOMER. KEGG R00844.
- H(+) + sn-glycerol 3-phosphate(2-) + FAD <=> H(+) + FADH2 + glycerone phosphate in the intracellular. sn-Glycerol-3-phosphate:(acceptor) 2-oxidoreductase (EC 1.1.5.3, 1.1.99.5), encoded by glpD. KEGG R00848.
- H2O + L-alpha-glycerophosphocholine <=> H(+) + sn-glycerol 3-phosphate(2-) + choline in the intracellular. sn-Glycero-3-phosphocholine glycerophosphohydrolase (EC 3.1.4.2, 3.1.4.46), encoded by MXAN_RS12535 or MXAN_RS28165. KEGG R01030.
- H(+) + a 1,2-diacylglycerol-3-phosphate + choline <=> a 1,2-diacyl-sn-glycero-3-phosphocholine + H2O in the intracellular. Phosphatidylcholine phosphatidohydrolase (EC 3.1.4.4), encoded by MetaCyc_GIWU_6269_MONOMER or MetaCyc_GIWU_6695_MONOMER. KEGG R01310.
- H(+) + CMP + 3-(3-sn-phosphatidyl)-sn-glycerol 1-phosphate <=> a CDP-diacylglycerol + sn-glycerol 3-phosphate(2-) in the intracellular. CDP-diacylglycerol:sn-glycerol-3-phosphate 3-phosphatidyltransferase (EC 2.7.8.5), encoded by pgsA or MXAN_RS35330 or MetaCyc_GIWU_4590_MONOMER. KEGG R01801.
- H(+) + CMP + a cardiolipin <=> a CDP-diacylglycerol + sn-glycerol 3-phosphate(2-) in the intracellular. CDP-diacylglycerol:phosphatidylglycerol 3-phosphatidyltransferase (EC 2.7.8.-, 2.7.8.5), encoded by MXAN_RS00550 or MXAN_RS02605 or MetaCyc_GIWU_106_MONOMER or MetaCyc_GIWU_532_MONOMER. KEGG R02030.
- alditol + a cardiolipin <=> 2 sn-glycerol 3-phosphate(2-) in the intracellular. R07390 (EC 2.7.8.-), encoded by MXAN_RS00550 or MXAN_RS02605 or MetaCyc_GIWU_106_MONOMER or MetaCyc_GIWU_532_MONOMER. KEGG R07390.
- H2O + 3-(3-sn-phosphatidyl)-sn-glycerol 1-phosphate <=> sn-glycerol 3-phosphate(2-) + phosphate in the intracellular. Phosphatidylglycerophosphate phosphohydrolase (EC 3.1.3.27), no gene assigned. KEGG R02029.
- H(+) + a 1,2-diacylglycerol-3-phosphate + ADP <=> ATP + 1,2-diacyl-sn-glycerol in the intracellular. ATP:1,2-diacylglycerol 3-phosphotransferase (EC 2.7.1.107), encoded by MXAN_RS13635 or MetaCyc_GIWU_2790_MONOMER. KEGG R02240.
- 1,2-diacyl-sn-glycerol + phosphate <=> a 1,2-diacylglycerol-3-phosphate + H2O in the intracellular. 1,2-diacyl-sn-glycerol 3-phosphate phosphohydrolase (EC 3.1.3.4, 3.1.3.81), encoded by MXAN_RS13635. KEGG R02239.
- H(+) + a 1,2-diacylglycerol-3-phosphate + CDP <=> 1,2-diacyl-sn-glycerol + CTP(3-) in the intracellular. CTP:1,2-diacyl-sn-glycerol 3-phosphotransferase (EC 2.7.1.174), encoded by MXAN_RS13635. KEGG R09944.
- H2O + 2-acylglycerophosphocholine <=> H(+) + L-alpha-glycerophosphocholine + fatty acid anion in the intracellular. R02744 (EC 3.1.1.5), encoded by MetaCyc_GIWU_4602_MONOMER. KEGG R02744, R02747.

Subsystem: Glycerophospholipid metabolism